chitin degradation III (Serratia) in Brevundimonas naejangsanensis
Subsystem of Brevundimonas-naejangsanensis (paromita98/RECONSTRUCTION-OF-GENOME-SCALE-METABOLIC-MODEL), a genome-scale metabolic model of Brevundimonas naejangsanensis. It holds 8 reactions.

1. chitobiose N-acetylglucosaminohydrolase, EC 3.2.1.52, 3.2.1.29, 3.2.1.30
   H2O + Chitobiose => 2 N-Acetyl-D-glucosamine  (cytosol)

2. beta-D-Galactosyl-1,4-beta-D-glucosylceramide N-acetylhexosaminohydrolase, EC 3.2.1.52, 3.2.1.29, 3.2.1.30
   H2O + GA2 => N-Acetyl-D-chondrosamine + LacCer  (cytosol)

3. Trihexosylceramide N-acetylhexosaminohydrolase, EC 3.2.1.52, 3.2.1.29, 3.2.1.30
   H2O + Globoside => N-Acetyl-D-chondrosamine + Trihexosylceramide  (cytosol)

4. N-Acetyl-D-galactosaminyl-(N-acetylneuraminyl)-D-galactosyl-D- glucosylceramide N-acetylhexosaminohydrolase, EC 3.2.1.52, 3.2.1.29, 3.2.1.30
   H2O + GM2 => N-Acetyl-D-chondrosamine + GM3  (cytosol)

5. chitobiose N-acetylglucosaminohydrolase, EC 3.2.1.52, 3.2.1.29, 3.2.1.30
   H2O + Chitobiose => 2 N-Acetyl-beta-D-glucosamine  (cytosol)

6. beta-D-Galactosyl-1,4-beta-D-glucosylceramide N-acetylhexosaminohydrolase, EC 3.2.1.52, 3.2.1.29, 3.2.1.30
   H2O + GA2 => LacCer + N-Acetyl-beta-D-galactosamine  (cytosol)

7. Trihexosylceramide N-acetylhexosaminohydrolase, EC 3.2.1.52, 3.2.1.29, 3.2.1.30
   H2O + Globoside => Trihexosylceramide + N-Acetyl-beta-D-galactosamine  (cytosol)

8. N-Acetyl-D-galactosaminyl-(N-acetylneuraminyl)-D-galactosyl-D- glucosylceramide N-acetylhexosaminohydrolase, EC 3.2.1.52, 3.2.1.29, 3.2.1.30
   H2O + GM2 => GM3 + N-Acetyl-beta-D-galactosamine  (cytosol)